Glycine, serine and threonine metabolism in an organism or community that the file does not name
Subsystem of 1496.3131.PATRIC.KEGGprot.bhi (csbl/cdifficile_diet_interactions), a genome-scale metabolic model of an organism or community that the file does not name. It holds 20 reactions and 32 genes.
The model file names no subsystems; reactions are grouped by the subsystem or pathway that their identifiers have in BiGG, VMH, KEGG or MetaCyc, so a group may be only a fragment of its pathway.
Gene identifiers with a prefix, such as pdc:CDIF630_02014, appear to be sequence matches in KEGG and can belong to other species.

- phosphoserine + H2O => L-Serine + Phosphate in the cytosol. L-O-Phosphoserine phosphohydrolase (EC 3.1.3.3), encoded by pdc:CDIF630_02014 or fpl:Ferp_0598.
- L-Serine => Pyruvate + NH3 in the cytosol. L-Serine Ammonia-Lyase (EC 4.2.1.13, 4.3.1.17, 4.3.1.19), encoded by cdf:CD630_25140 or cdf:CD630_32220.
- Pyruvate + L-Serine <=> L-Alanine + Hydroxypyruvate in the cytosol. Serine--Pyruvate Aminotransferase (EC 2.6.1.51), encoded by cex:CSE_12940 or pcl:Pcal_1612.
- Glyoxalate + L-Serine <=> Hydroxypyruvate + Glycine in the cytosol. Serine--Glyoxylate Aminotransferase (EC 2.6.1.45), encoded by cex:CSE_12940 or pcl:Pcal_1612.
- L-Allothreonine <=> Glycine + Acetaldehyde in the cytosol. Rxn0-5234.M.Chlamyexp.L-Allo-Threonine (EC 4.1.2.48, 4.1.2.49, 4.1.2.5), encoded by cdc:CD196_2431.
- L-Threonine <=> Glycine + Acetaldehyde in the cytosol. Threonine Aldolase (EC 4.1.2.5), encoded by cdc:CD196_2431.
- L-Serine + Tetrahydrofolate <=> H2O + Glycine + 5-10-Methylenetetrahydrofolate in the cytosol. 5,10-Methylenetetrahydrofolate:glycine hydroxymethyltransferase (EC 2.1.2.1), encoded by cdc:CD196_2568 or cdf:CD630_28340.
- L-Glutamate + Glyoxalate <=> 2-Oxoglutarate + Glycine in the cytosol. Glycine Transaminase (EC 2.6.1.4, 2.6.1.44), encoded by cex:CSE_12940 or pcl:Pcal_1612.
- L-Glutamate + L-Aspartate4-semialdehyde <=> L-2,4-Diaminobutyrate + 2-Oxoglutarate in the cytosol. L-2,4-diaminobutyrate:2-oxoglutarate 4-aminotransferase (EC 2.6.1.-, 2.6.1.76), encoded by pbh:AAW51_2718.
- Ectoine + H2O <=> (2S)-2-acetamido-4-aminobutanoate in the cytosol. R09800 (EC 3.5.4.44), encoded by keb:GXN75_13265 or amt:Amet_1194 or bco:Bcell_3360 or bkw:BkAM31D_11445.
- L-Homoserine + NAD <=> L-Aspartate4-semialdehyde + NADH + H+ in the cytosol. Homoserine Dehydrogenase (EC 1.1.1.3), encoded by cfu:CFU_2457 or cdc:CD196_1025 or cdc:CD196_1502.
- NADP + L-Homoserine <=> NADPH + H+ + L-Aspartate4-semialdehyde in the cytosol. Homoserine Dehydrogenase (EC 1.1.1.3), encoded by cfu:CFU_2457 or cdc:CD196_1025 or cdc:CD196_1502.
- NADPH + H+ + 4-Phospho-L-aspartate <=> NADP + Phosphate + L-Aspartate4-semialdehyde in the cytosol. Aspartate-Semialdehyde Dehydrogenase (EC 1.2.1.11), encoded by kci:CKCE_0405 or cdf:CD630_32240.
- NAD + 3-Phosphoglycerate <=> 3-Phosphonooxypyruvate + NADH + H+ in the cytosol. Phosphoglycerate Dehydrogenase (EC 1.1.1.95), encoded by cdf:CD630_09950 or lku:APS55_04210.
- Creatine + H2O => Sarcosine + Urea in the cytosol. Creatine amidinohydrolase (EC 3.5.3.3), encoded by cfn:CFAL_02435 or mamo:A6B35_32655 or apm:HIMB5_00002710.
- ATP + L-Aspartate <=> 4-Phospho-L-aspartate + ADP in the cytosol. Aspartate Kinase (EC 2.7.2.4), encoded by cdf:CD630_20540 or cdc:CD196_1185.
- ATP + L-Homoserine => ADP + H+ + O-Phospho-L-homoserine in the cytosol. ATP:L-homoserine O-phosphotransferase (EC 2.7.1.39), encoded by hsw:Hsw_PA0101 or cdc:CD196_1983.
- O-Phospho-L-homoserine + H2O => Phosphate + L-Threonine in the cytosol. O-Phospho-L-homoserine phospho-lyase (adding water) (EC 4.2.3.1, 4.2.99.2), encoded by cdc:CD196_1982 or bcg:BCG9842_B3356.
- NAD + L-Threonine <=> L-2-Amino-acetoacetate + NADH + H+ in the cytosol. L-Threonine:NAD+ oxidoreductase (EC 1.1.1.103), encoded by fek:C1H87_02770.
- D-Serine => NH3 + Pyruvate in the cytosol. D-Serine Ammonia-Lyase (EC 4.3.1.18), encoded by ppr:PBPRA1270.

Genes: pdc:CDIF630_02014, fpl:Ferp_0598, keb:GXN75_13265, amt:Amet_1194, bco:Bcell_3360, bkw:BkAM31D_11445, cdf:CD630_25140, cdf:CD630_32220, cfu:CFU_2457, cdc:CD196_1025, cdc:CD196_1502, cdf:CD630_09950, lku:APS55_04210, cdc:CD196_2431, cdc:CD196_2568, cdf:CD630_28340, fek:C1H87_02770, cfn:CFAL_02435, mamo:A6B35_32655, apm:HIMB5_00002710, pbh:AAW51_2718, cdc:CD196_1982, bcg:BCG9842_B3356, cdf:CD630_20540, cdc:CD196_1185, hsw:Hsw_PA0101, cdc:CD196_1983, cex:CSE_12940, pcl:Pcal_1612, kci:CKCE_0405, cdf:CD630_32240, ppr:PBPRA1270